One subsystem of AGORA2 Streptococcus oralis ATCC 35037, a genome-scale metabolic model of Streptococcus oralis ATCC 35037, version 2.01: 12 reactions and 16 genes.

1. 3-deoxy-D-arabino-heptulosonate 7-phosphate synthetase, EC 4.1.2.15
   D-Erythrose 4-phosphate + Water + Phosphoenolpyruvate → 2-Dehydro-3-deoxy-D-arabino-heptonate 7-phosphate + hydrogenphosphate  (cytosol)
   Genes: unknown genes and (HMPREF8579_RS08015 or HMPREF8579_RS08020)

2. 3-dehydroquinate synthase, EC 4.2.3.4
   2-Dehydro-3-deoxy-D-arabino-heptonate 7-phosphate → 3-Dehydroquinate + hydrogenphosphate  (cytosol)
   Genes: aroB or HMPREF8579_RS06985

3. 3-dehydroquinate dehydratase, irreversible, EC 4.2.1.10
   3-Dehydroquinate → 3-Dehydroshikimate + Water  (cytosol)
   Genes: HMPREF8579_RS06995

4. shikimate dehydrogenase, EC 1.1.1.25
   3-Dehydroshikimate + proton + Nicotinamide adenine dinucleotide phosphate - reduced ⇌ Nicotinamide adenine dinucleotide phosphate + Shikimate  (cytosol)
   Genes: HMPREF8579_RS06990 or EL140_RS06035

5. shikimate kinase, EC 2.7.1.71
   ATP + Shikimate → ADP + proton + Shikimate 5-phosphate  (cytosol)
   Genes: 655813.4.1534_1.peg

6. 3-phosphoshikimate 1-carboxyvinyltransferase, EC 2.5.1.19
   Phosphoenolpyruvate + Shikimate 5-phosphate ⇌ 5-O-(1-Carboxyvinyl)-3-phosphoshikimate + hydrogenphosphate  (cytosol)
   Genes: 655813.4.1535.peg

7. chorismate synthase, EC 4.2.3.5
   5-O-(1-Carboxyvinyl)-3-phosphoshikimate → chorismate + hydrogenphosphate  (cytosol)
   Genes: 655813.4.1538_9.peg

8. chorismate mutase, EC 5.4.99.5
   chorismate → Prephenate  (cytosol)
   Genes: 655813.4.1604_10.peg

9. L-arogenate:2-oxoglutarate aminotransferase, EC 2.6.1.57
   L-Arogenate + Oxaloacetate ⇌ L-aspartate + Prephenate  (cytosol)
   Genes: 655813.4.1192_21.peg or 655813.4.720_18.peg

10. prephenate dehydratase, EC 4.2.1.51
   proton + Prephenate → Carbon dioxide + Water + keto-phenylpyruvate  (cytosol)
   Genes: 655813.4.1533_13.peg

11. Phenylalanine Transaminase, EC 2.6.1.1, 2.6.1.42, 2.6.1.5, 2.6.1.57, 2.6.1.58, 2.6.1.9
   2-Oxoglutarate + L-phenylalanine ⇌ L-glutamate + keto-phenylpyruvate  (cytosol)
   Genes: 655813.4.1192_21.peg or 655813.4.720_18.peg

12. L-Phenylalanine Carboxy-Lyase, EC 4.1.1.28, 4.1.1.53
   proton + L-phenylalanine → Carbon dioxide + 2-phenylethanamine  (cytosol)
   Genes: HMPREF8579_RS04885 or ppc

Genes: 655813.4.1604_10.peg, 655813.4.1538_9.peg, HMPREF8579_RS08015, HMPREF8579_RS08020, aroB, HMPREF8579_RS06985, HMPREF8579_RS06995, 655813.4.1192_21.peg, 655813.4.720_18.peg, HMPREF8579_RS04885, ppc, 655813.4.1533_13.peg, 655813.4.1535.peg, HMPREF8579_RS06990, EL140_RS06035, 655813.4.1534_1.peg

Subsystem: Phenylalanine metabolism